Starch and sucrose metabolism in an organism or community that the file does not name
Subsystem of Mergem of Model Exported from COBRA Toolbox translated to bigg (mergem v1.1.0) (felipeg210303/GEMcompare), a genome-scale metabolic model of an organism or community that the file does not name. It holds 3 reactions.
The model file names no subsystems; reactions are grouped by the subsystem or pathway that their identifiers have in BiGG, VMH, KEGG or MetaCyc, so a group may be only a fragment of its pathway.

- H2O + Maltohexaose → D-Glucose + Maltopentaose in the cytoplasm. Maltodextrin glucosidase (maltohexaose) (EC 3.2.1.20), no gene assigned.
- H+ + Phosphate + Trehalose ⇌ Beta D Glucose 1 phosphate + D-Glucose in the cytoplasm. Maltose phosphorylase (EC 2.4.1.8), no gene assigned.
- H2O + Maltose 6-phosphate → D-Glucose 6-phosphate + D-Glucose in the cytoplasm. Maltose 6  phosphate glucosidase (EC 3.2.1.122), no gene assigned.